Pathway: Sulfur cycle - Lactococcus formosensis
KEGG pathway lfo01320
Organism: Lactococcus formosensis (Prokaryotes > Bacteria > Bacilli > Lactococcus)
Projected from a reference pathway through KEGG orthologs, so not all of it need apply to this organism.
Only part of this genome's gene assignments is listed here.
Class: Pathway map

## Reactions
- Hydrogen sulfide => L-Cysteine. O-Acetyl-L-serine + Hydrogen sulfide <=> L-Cysteine + Acetate (R00897, EC 2.5.1.47). Catalysed by cysteine synthase: cysK (LMK00_01615).

## Modules complete in this genome
- Cysteine biosynthesis, serine => cysteine (M00021)
